Roseibacterium-elongatum (paromita98/RECONSTRUCTION-OF-GENOME-SCALE-METABOLIC-MODEL): Entner-Doudoroff shunt
Organism: Roseicyclus elongatus
5 reactions and 2 genes.

- 6-Phospho-D-gluconate → H2O + 2-Keto-3-deoxy-6-phosphogluconate in the cytosol. 6-Phospho-D-gluconate hydro-lyase(2-dehydro-3-deoxy-6-phospho-D-gluconate-forming) (EC 4.2.1.12), encoded by NZ_CP004372_1_2935892_2934099.
- 2-Keto-3-deoxy-6-phosphogluconate ⇌ Pyruvate + Glyceraldehyde3-phosphate in the cytosol. 2-dehydro-3-deoxy-D-gluconate-6-phosphate D-glyceraldehyde-3-phosphate-lyase (EC 4.1.2.55, 4.1.2.14), no gene assigned.
- 2-Dehydro-3-deoxy-D-galactonate 6-phosphate ⇌ Pyruvate + Glyceraldehyde3-phosphate in the cytosol. 2-dehydro-3-deoxy-D-galactonate-6-phosphate D-glyceraldehyde-3-phosphate-lyase (pyruvate-forming) (EC 4.1.2.55, 4.1.2.14), no gene assigned.
- (2R)-2-hydroxy-4-oxopentanedioate ⇌ Pyruvate + Glyoxalate in the cytosol. D-4-Hydroxy-2-oxoglutarate glyoxylate-lyase (EC 4.1.1.112, 4.1.1.3, 7.2.4.2), encoded by NZ_CP004372_1_3317902_3321339.
- 6-Phospho-D-gluconate → H2O + 2-Dehydro-3-deoxy-D-galactonate 6-phosphate in the cytosol. 6-Phospho-D-gluconate hydro-lyase(2-dehydro-3-deoxy-6-phospho-D-gluconate-forming) (EC 4.2.1.12), encoded by NZ_CP004372_1_2935892_2934099.

Genes: NZ_CP004372_1_2935892_2934099, NZ_CP004372_1_3317902_3321339